One subsystem of AGORA2 Staphylococcus lugdunensis HKU09 01, a genome-scale metabolic model of Staphylococcus lugdunensis HKU09 01, version 2.01: 6 reactions and 9 genes.

1. Formate Dehydrogenase, EC 1.2.1.2
   Formate + NAD+ => CO2 + NADH  (cytosol)
   Genes: g.3016.peg.2207 or g.3016.peg.1723 or g.3016.peg.2430

2. glu-L[c]:ferredoxin oxidoreductase (transaminating), EC 1.4.7.1
   Oxidized ferredoxin + 2 L-glutamate <=> 2-Oxoglutarate + Reduced ferredoxin + L-glutamine  (cytosol)
   Genes: 698737.3.522_5.peg

3. Glyoxylate Oxidase
   glyoxylate + H2O + NAD+ => 2 H+ + NADH + oxalate(2-)  (cytosol)
   Genes: g.3016.peg.2050 or g.3016.peg.2218

4. Glycolate dehydrogenase (NAD), EC 1.1.1.26
   glyoxylate + H+ + NADH => glycolate + NAD+  (cytosol)
   Genes: ((g.3016.peg.2488 or g.3016.peg.895) and (g.3016.peg.895 or g.3016.peg.2488)) or (g.3016.peg.895 or g.3016.peg.2488)

5. Glycolate Dehydrogenase (NADP), EC 1.1.1.79
   glyoxylate + H+ + NADPH => glycolate + NADP+  (cytosol)
   Genes: (g.3016.peg.2488 or g.3016.peg.895) and (g.3016.peg.2488 or g.3016.peg.895)

6. Phosphoglycolate Phosphatase, EC 3.1.3.18
   2-phosphonatoglycolate(3-) + H2O => glycolate + phosphate  (cytosol)
   Genes: g.3016.peg.2108

Subsystem: Glyoxylate and dicarboxylate metabolism